One subsystem of Diaphorobacter-nitroreducens (paromita98/RECONSTRUCTION-OF-GENOME-SCALE-METABOLIC-MODEL), a genome-scale metabolic model of Diaphorobacter nitroreducens: 10 reactions and 2 genes.

1. alpha-D-Glucose 1-phosphate 1,6-phosphomutase, EC 5.4.2.2, 2.7.5.1
   Glucose-1-phosphate <=> D-glucose-6-phosphate  (cytosol)
   KEGG R08639; MetaNetX MNXR102548

2. D-Ribose 1,5-phosphomutase, EC 5.4.2.2, 2.7.5.1
   Ribose 1-phosphate <=> ribose-5-phosphate  (cytosol)
   MetaNetX MNXR106810

3. dTTP:alpha-D-glucose-1-phosphate thymidylyltransferase, EC 2.7.7.24
   Glucose-1-phosphate + TTP <=> PPi + dTDPglucose  (cytosol)
   Genes: NZ_CP016278_1_2671115_2670252
   KEGG R02328; MetaNetX MNXR99846

4. dTDPglucose 4,6-hydro-lyase, EC 4.2.1.46
   dTDPglucose => H2O + dTDP-4-oxo-6-deoxy-D-glucose  (cytosol)
   Genes: NZ_CP016278_1_2673096_2672071
   KEGG R06513; MetaNetX MNXR104761

5. dTDP-4-dehydro-6-deoxy-D-glucose 3,5-epimerase, EC 5.1.3.13
   dTDP-4-oxo-6-deoxy-D-glucose <=> dTDP-4-oxo-L-rhamnose  (cytosol)
   KEGG R06514; MetaNetX MNXR104759

6. dTDP-6-deoxy-L-mannose:NADP+ 4-oxidoreductase, EC 1.1.1.133
   NADP + dTDP-rhamnose <=> H+ + NADPH + dTDP-4-oxo-L-rhamnose  (cytosol)
   KEGG R02777; MetaNetX MNXR104760

7. alpha-D-Hexose 1-phosphate 1,6-phosphomutase, EC 5.4.2.2, 2.7.5.1
   alpha-D-Hexose 1-phosphate <=> alpha-D-Hexose 6-phosphate  (cytosol)
   KEGG R03319; MetaNetX MNXR108091

8. dTDP-6-deoxy-L-mannose:NADP+ 4-oxidoreductase, EC 1.1.1.133
   NADP + GDP-L-rhamnose <=> H+ + NADPH + GDP-4-oxo-L-rhamnose  (cytosol)

9. alpha-D-glucose 1,6-phosphomutase, EC 5.4.2.2, 2.7.5.1
   Glucose-1-phosphate <=> beta-D-Glucose 6-phosphate  (cytosol)

10. D-Ribose 1,5-phosphomutase, EC 5.4.2.2, 2.7.5.1
   Ribose 1-phosphate <=> alpha-D-Ribose 5-phosphate  (cytosol)

Subsystem: dTDP-L-rhamnose biosynthesis